Cardiolipin Biosynthesis CL(i-12:0/i-16:0/a-17:0/23:0) (PW602204)

Organism: Bos taurus
Category: Metabolic
Propagated by homology from PW458556

Description
Cardiolipin (CL) is an important component of the inner mitochondrial membrane where it constitutes about 20% of the total lipid composition. It is essential for the optimal function of numerous enzymes that are involved in mitochondrial energy metabolism (Wikipedia). Cardiolipin biosynthesis occurs mainly in the mitochondria, but there also exists an alternative synthesis route for CDP-diacylglycerol that takes place in the endoplasmic reticulum. This second route may supplement this pathway. All membrane-localized enzymes are coloured dark green in the image. First, dihydroxyacetone phosphate (or glycerone phosphate) from glycolysis is used by the cytosolic enzyme glycerol-3-phosphate dehydrogenase [NAD(+)] to synthesize sn-glycerol 3-phosphate. Second, the mitochondrial outer membrane enzyme glycerol-3-phosphate acyltransferase esterifies an acyl-group to the sn-1 position of sn-glycerol 3-phosphate to form 1-acyl-sn-glycerol 3-phosphate (lysophosphatidic acid or LPA). Third, the enzyme 1-acyl-sn-glycerol-3-phosphate acyltransferase converts LPA into phosphatidic acid (PA or 1,2-diacyl-sn-glycerol 3-phosphate) by esterifying an acyl-group to the sn-2 position of the glycerol backbone. PA is then transferred to the inner mitochondrial membrane to continue cardiolipin synthesis. Fourth, magnesium-dependent phosphatidate cytidylyltransferase catalyzes the conversion of PA into CDP-diacylglycerol. Fifth, CDP-diacylglycerol--glycerol-3-phosphate 3-phosphatidyltransferase synthesizes phosphatidylglycerophosphate (PGP). Sixth, phosphatidylglycerophosphatase and protein-tyrosine phosphatase dephosphorylates PGP to form phosphatidylglycerol (PG). Last, cardiolipin synthase catalyzes the synthesis of cardiolipin by transferring a phosphatidyl group from a second CDP-diacylglycerol to PG. It requires a divalent metal cation cofactor.

Proteins
Glycerol-3-phosphate dehydrogenase [NAD(+)], cytoplasmic (GPD1, Q5EA88); Glycerol-3-phosphate dehydrogenase [NAD(+)], cytoplasmic (GPD1, Q2HJE6); Phosphatidate cytidylyltransferase 2 (CDS2, A0JNC1); CDP-diacylglycerol--glycerol-3-phosphate 3-phosphatidyltransferase, mitochondrial (PGS1, Q2KJ28); Glycerol-3-phosphate acyltransferase; 1-Acyl-sn-glycerol-3-phosphate acyltransferase epsilon; Phosphatidylglycerophosphatase and protein-tyrosine phosphatase 1; Cardiolipin synthase

Genes in the diagram
GPAM, AGPAT4, PTPMT1, CRLS1

Metabolites
CDP-DG(i-12:0/i-16:0); Coenzyme A; Cytidine monophosphate; Cytidine triphosphate; Dihydroxyacetone phosphate; Glycerol 3-phosphate; Hydrogen Ion; Isododecanoyl-CoA; Isohexadecanoyl-CoA; LysoPA(i-12:0/0:0); NAD; NADH; PA(i-12:0/i-16:0); PG(16:0/16:0); PGP(i-12:0/i-16:0); Phosphate; Pyrophosphate; Water

Reactions among these elements
1. Dihydroxyacetone phosphate + NADH => Glycerol 3-phosphate + NAD; enzyme: Glycerol-3-phosphate dehydrogenase [NAD(+)], cytoplasmic (GPD1)
2. Isododecanoyl-CoA + Glycerol 3-phosphate => Coenzyme A + LysoPA(i-12:0/0:0); enzyme: Glycerol-3-phosphate acyltransferase
3. LysoPA(i-12:0/0:0) + Isohexadecanoyl-CoA => PA(i-12:0/i-16:0) + Coenzyme A; enzyme: 1-Acyl-sn-glycerol-3-phosphate acyltransferase epsilon
4. Cytidine triphosphate + PA(i-12:0/i-16:0) => Pyrophosphate + CDP-DG(i-12:0/i-16:0); enzyme: Phosphatidate cytidylyltransferase 2
5. CDP-DG(i-12:0/i-16:0) + Glycerol 3-phosphate => PGP(i-12:0/i-16:0) + Cytidine monophosphate; enzyme: CDP-diacylglycerol--glycerol-3-phosphate 3-phosphatidyltransferase, mitochondrial